One subsystem of C_acetobutylicum (DriesClose/Validation-PaRMMoSaHN), a genome-scale metabolic model of an organism or community that the file does not name: 7 reactions and 4 genes.

- 2-Oxoglutarate + L-Leucine <-> L-Glutamate + 4MOP in the cytosol. L-Leucine:2-oxoglutarate aminotransferase (EC 2.6.1.42), encoded by BCPNCO_07695.
- 2-Oxoglutarate + L-Valine <-> L-Glutamate + 3-Methyl-2-oxobutanoate in the cytosol. L-Valine:2-oxoglutarate aminotransferase (EC 2.6.1.42), encoded by BCPNCO_07695.
- 2-Oxoglutarate + L-Isoleucine <-> L-Glutamate + 3MOP in the cytosol. L-Isoleucine:2-oxoglutarate aminotransferase (EC 2.6.1.42), encoded by BCPNCO_07695.
- H+ + NADH + 4MOP -> NAD + D-2-Hydroxyisocaproate in the cytosol. D-2-hydroxyacid dehydrogenase (NAD(+)) (EC 1.1.1.345), encoded by BCPNCO_08010 or BCPNCO_13810.
- H+ + NADH + Crotonyl-CoA -> NAD + Butyryl-CoA in the cytosol. Butanoyl-CoA:(acceptor) 2,3-oxidoreductase (EC 1.3.1.44), encoded by BCPNCO_02550.
- H+ + NADH + (2E)-Hexenoyl-CoA -> NAD + Hexanoyl-CoA in the cytosol. trans-2-hexenoyl-CoA  reductase (NAD+) (EC 1.3.1.44), encoded by BCPNCO_02550.
- H+ + NADH + 4-methylpent-2-enoyl-CoA -> NAD + 4-methylpentanoyl-CoA in the cytosol. trans-2-enoyl-CoA reductase (NAD+) (EC 1.3.1.44), encoded by BCPNCO_02550.

Subsystem: L-leucine degradation IV (Stickland reaction)